salicortin biosynthesis in an organism or community that the file does not name
Subsystem of B_wexlerae (DriesClose/Validation-PaRMMoSaHN), a genome-scale metabolic model of an organism or community that the file does not name. It holds 3 reactions and 2 genes.

1. cyclohexanol:NAD+ oxidoreductase, EC 1.1.1.245
   H+ + NADH + Cyclohexanone <=> NAD + Hexalin  (cytosol)
   Genes: KMAKEL_20910
   KEGG R02229; MetaNetX MNXR107392

2. Phenylethylalcohol:NAD+ oxidoreductase, EC 1.1.1.1
   NAD + 2-phenylethanol <=> H+ + NADH + alpha-Tolualdehyde  (cytosol)
   Genes: KMAKEL_11665
   KEGG R02611; MetaNetX MNXR95722

3. 4-Hydroxyphenylethanol:NAD+ oxidoreductase, EC 1.1.1.1
   NAD + Tyrosol <=> H+ + NADH + 4-Hydroxyphenylacetaldehyde  (cytosol)
   Genes: KMAKEL_11665
   KEGG R04304; MetaNetX MNXR108795